# Cardiolipin Biosynthesis CL(18:2(9Z,11Z)/16:1(9Z)/18:2(9Z,11Z)/16:0) (SMP0294024, PW299651)

Organism: Mus musculus
Category: Metabolite Pathway / Metabolic
Propagated by homology from PW218157

## Reactions among these elements
1. Dihydroxyacetone phosphate + NADH => Glycerol 3-phosphate + NAD; catalyst: Glycerol-3-phosphate dehydrogenase [NAD(+)], cytoplasmic (Gpd1)

## Proteins
Glycerol-3-phosphate dehydrogenase [NAD(+)], cytoplasmic (Gpd1, P13707); Glycerol-3-phosphate dehydrogenase [NAD(+)], cytoplasmic (Gpd1, Q5DTS5); 1-Acyl-sn-glycerol-3-phosphate acyltransferase epsilon (Agpat5, Q9D1E8); 1-acyl-sn-glycerol-3-phosphate acyltransferase epsilon (Agpat5, Q8CGN6); Phosphatidate cytidylyltransferase 2 (Cds2, Q99L43); Phosphatidate cytidylyltransferase 2 (Cds2, Q6NSU1); CDP-diacylglycerol--glycerol-3-phosphate 3-phosphatidyltransferase, mitochondrial (Pgs1, Q8BHF7); CDP-diacylglycerol--glycerol-3-phosphate 3-phosphatidyltransferase, mitochondrial (Pgs1, Q8R4R7); Phosphatidylglycerophosphatase and protein-tyrosine phosphatase 1 (Ptpmt1, Q66GT5); Phosphatidylglycerophosphatase and protein-tyrosine phosphatase 1 (Ptpmt1, Q9D622); Glycerol-3-phosphate acyltransferase; Cardiolipin synthase

## Genes in the diagram
Gpam, Crls1

## Metabolites
(9Z,11Z)-Octadecadienoyl-CoA; Coenzyme A; Cytidine monophosphate; Cytidine triphosphate; Dihydroxyacetone phosphate; Glycerol 3-phosphate; Hydrogen Ion; NAD; NADH; Palmitoleyl-CoA; PG(16:0/16:0); Phosphate; Pyrophosphate; Water

## Summary
Cardiolipin (CL) is an important component of the inner mitochondrial membrane where it constitutes about 20% of the total lipid composition. It is essential for the optimal function of numerous enzymes that are involved in mitochondrial energy metabolism (Wikipedia). Cardiolipin biosynthesis occurs mainly in the mitochondria, but there also exists an alternative synthesis route for CDP-diacylglycerol that takes place in the endoplasmic reticulum. This second route may supplement this pathway. All membrane-localized enzymes are coloured dark green in the image. First, dihydroxyacetone phosphate (or glycerone phosphate) from glycolysis is used by the cytosolic enzyme glycerol-3-phosphate dehydrogenase [NAD(+)] to synthesize sn-glycerol 3-phosphate. Second, the mitochondrial outer membrane enzyme glycerol-3-phosphate acyltransferase esterifies an acyl-group to the sn-1 position of sn-glycerol 3-phosphate to form 1-acyl-sn-glycerol 3-phosphate (lysophosphatidic acid or LPA). Third, the enzyme 1-acyl-sn-glycerol-3-phosphate acyltransferase converts LPA into phosphatidic acid (PA or 1,2-diacyl-sn-glycerol 3-phosphate) by esterifying an acyl-group to the sn-2 position of the glycerol backbone. PA is then transferred to the inner mitochondrial membrane to continue cardiolipin synthesis. Fourth, magnesium-dependent phosphatidate cytidylyltransferase catalyzes the conversion of PA into CDP-diacylglycerol. Fifth, CDP-diacylglycerol--glycerol-3-phosphate 3-phosphatidyltransferase synthesizes phosphatidylglycerophosphate (PGP). Sixth, phosphatidylglycerophosphatase and protein-tyrosine phosphatase dephosphorylates PGP to form phosphatidylglycerol (PG). Last, cardiolipin synthase catalyzes the synthesis of cardiolipin by transferring a phosphatidyl group from a second CDP-diacylglycerol to PG. It requires a divalent metal cation cofactor.

## References
PMID 3027100, PMID 3755721, PMID 3015943, PMID 1721057, PMID 16682971, PMID 16141072